pig_core (SizheQiu/PigGEM2025): Methionine Metabolism
Organism: an organism or community that the file does not name
6 reactions and 32 genes.
The model file names no subsystems; reactions are grouped by the subsystem or pathway that their identifiers have in BiGG, VMH, KEGG or MetaCyc, so a group may be only a fragment of its pathway.

1. Adenosylhomocysteinase, EC 3.3.1.1
   S-Adenosyl-L-homocysteine + H2O <=> Adenosine + L-Homocysteine  (cytosol)
   Genes: NP_001011727.1 or XP_013846264.1 or XP_013846266.1 or XP_020934490.1 or XP_020934489.1 or XP_020934488.1 or XP_020934487.1 or XP_020934486.1 or XP_005657816.1 or XP_003134727.2 or XP_005657815.1 or XP_020944311.1 or NP_001188310.1 or XP_020944310.1 or NP_001188310.1 or XP_020944310.1 or XP_020944311.1 or NP_001011727.1 or XP_005657815.1 or XP_003134727.2 or XP_013846264.1 or XP_013846266.1 or XP_020934490.1 or XP_020934489.1 or XP_020934488.1 or XP_020934487.1 or XP_020934486.1 or XP_005657816.1

2. Cystathionine beta synthase, EC 4.2.1.22
   L-Homocysteine + L-Serine => L-Cystathionine + H2O  (cytosol)
   Genes: XP_020926706.1 or XP_020926705.1 or XP_020926704.1

3. Cystathionine g lyase, EC 4.4.1.1
   L-Cystathionine + H2O => 2-Oxobutanoate + L-Cysteine + Ammonium  (cytosol)
   Genes: NP_001038050.1

4. Methionine synthase, EC 2.1.1.13
   5-Methyltetrahydrofolate + L-Homocysteine => H+ + L-Methionine + 5,6,7,8-Tetrahydrofolate  (cytosol)
   Genes: XP_020929095.1 or XP_001927093.2 or XP_020929094.1

5. Methionine adenosyltransferase, EC 2.5.1.6
   ATP + H2O + L-Methionine => S-Adenosyl-L-methionine + Phosphate + Diphosphate  (cytosol)
   Genes: NP_001230116.1 or NP_001161122.1

6. L-Methionine oxidase, EC 1.4.3.2
   H2O + L-Methionine + O2 => 2-keto-4-methylthiobutyrate + Hydrogen peroxide + Ammonium  (cytosol)
   Genes: XP_005661217.1 or XP_020953364.1 or XP_020950423.1 or XP_020950422.1 or XP_020950421.1 or XP_013854129.1 or XP_005664811.1 or XP_005664810.1 or XP_003481945.2